A KEGG organism pathway
Organism: Haloterrigena salifodinae (Prokaryotes > Archaea > Methanobacteriota > Haloterrigena) (part 6 of 6)
Genes are placed on KEGG's reference pathway by orthology. The organism may not use every step.

Further reactions
- Indole <=> L-Tryptophan. L-Tryptophan + H2O <=> Indole + Pyruvate + Ammonia (R00673, EC 4.1.99.1). Catalysed by tryptophanase: JMJ58_09260.
- Indole <=> L-Tryptophan. L-Serine + Indole <=> L-Tryptophan + H2O (R00674, EC 4.2.1.20). Catalysed by tryptophan synthase alpha chain: JMJ58_04705; tryptophan synthase beta chain: trpB.
- O-Phospho-L-serine <=> L-Cysteine. O-Phospho-L-serine + Hydrogen sulfide <=> L-Cysteine + Orthophosphate (R07274, EC 2.5.1.47). Catalysed by cysteine synthase: JMJ58_00210, cysK.
- Thiamine <=> 5-(2-Hydroxyethyl)-4-methylthiazole + 4-Amino-5-hydroxymethyl-2-methylpyrimidine. Thiamine + H2O <=> 4-Amino-5-hydroxymethyl-2-methylpyrimidine + 5-(2-Hydroxyethyl)-4-methylthiazole + H+ (R02133, EC 3.5.99.2). Catalysed by thiaminase (transcriptional activator TenA): tenA (JMJ58_15335).
- 4-Amino-5-aminomethyl-2-methylpyrimidine <=> 4-Amino-5-hydroxymethyl-2-methylpyrimidine. 4-Amino-5-aminomethyl-2-methylpyrimidine + H2O <=> 4-Amino-5-hydroxymethyl-2-methylpyrimidine + Ammonia (R09993, EC 3.5.99.2). Catalysed by thiaminase (transcriptional activator TenA): tenA.
- Thymidine <=> dTMP. dTMP + H2O <=> Thymidine + Orthophosphate (R01569, EC 3.1.3.5). Catalysed by 5'/3'-nucleotidase: surE; 5'-nucleotidase / UDP-sugar diphosphatase: JMJ58_06030, JMJ58_10075.
- 7,8-Diaminononanoate <=> 8-Amino-7-(carboxyamino)nonanoate. 7,8-Diaminononanoate + CO2 <=> 8-Amino-7-(carboxyamino)nonanoate (R12933, EC 6.3.3.3). Catalysed by dethiobiotin synthetase: bioD.
- 3-Oxopimeloyl-CoA <=> Glutaryl-CoA. 3-Oxopimeloyl-CoA + CoA <=> Glutaryl-CoA + Acetyl-CoA (R05586, EC 2.3.1.16). Catalysed by acetyl-CoA acyltransferase: JMJ58_01525, JMJ58_07245, JMJ58_17150.
- Biotin <=> Biotinyl-5'-AMP. ATP + Biotin <=> Diphosphate + Biotinyl-5'-AMP (R01074, EC 6.3.4.15). Catalysed by BirA family transcriptional regulator, biotin operon repressor / biotin---[acetyl-CoA-carboxylase] ligase: JMJ58_15500.
- Biotinyl-5'-AMP <=> Holo-[carboxylase]. Biotinyl-5'-AMP + Apo-[carboxylase] <=> AMP + Holo-[carboxylase] (R05145, EC 6.3.4.15). Catalysed by BirA family transcriptional regulator, biotin operon repressor / biotin---[acetyl-CoA-carboxylase] ligase: JMJ58_15500.
- Urea <=> HCO3-. Urea + 2 H2O <=> HCO3- + 2 Ammonia (R13420, EC 3.5.1.5). Catalysed by urease subunit alpha: ureC (JMJ58_00880); urease subunit beta: JMJ58_00875; urease subunit gamma: JMJ58_00885.
- HCO3- <=> CO2. HCO3- + H+ <=> CO2 + H2O (R10092, EC 4.2.1.1). Catalysed by carbonic anhydrase: JMJ58_07755.
- Starch <=> alpha-D-Glucose. Starch + H2O <=> D-Glucose + Starch (R01790, EC 3.2.1.3). Catalysed by glucoamylase: JMJ58_15605; glucan 1,4-alpha-glucosidase: JMJ58_01395.
- Maltose <=> D-Glucose. Maltose + H2O <=> 2 D-Glucose (R00028, EC 3.2.1.20). Catalysed by alpha-glucosidase: JMJ58_22825.
- S-Adenosyl-L-homocysteine <=> S-Inosyl-L-homocysteine. S-Adenosyl-L-homocysteine + H2O <=> S-Inosyl-L-homocysteine + Ammonia (R00193, EC 3.5.4.28). Catalysed by 5-methylthioadenosine/S-adenosylhomocysteine deaminase: JMJ58_08590, JMJ58_23120.
- 4a-Hydroxytetrahydrobiopterin <=> Dihydrobiopterin. 4a-Hydroxytetrahydrobiopterin <=> Dihydrobiopterin + H2O (R04734, EC 4.2.1.96). Catalysed by 4a-hydroxytetrahydrobiopterin dehydratase: JMJ58_12235.
- Tetrahydrobiopterin <=> 7,8-Dihydrobiopterin. Tetrahydrobiopterin + NADP+ <=> 7,8-Dihydrobiopterin + NADPH + H+ (R11765, EC 1.5.1.3). Catalysed by dihydrofolate reductase: JMJ58_00185.
- Naringenin 7-O-beta-D-glucoside <=> Naringin. Naringin + H2O <=> Naringenin 7-O-beta-D-glucoside + beta-L-Rhamnose (R13064, EC 3.2.1.40). Catalysed by alpha-L-rhamnosidase: JMJ58_22705, JMJ58_22835.
- Naringenin <=> Naringenin 7-O-beta-D-glucoside. Naringenin 7-O-beta-D-glucoside + H2O <=> Naringenin + beta-D-Glucose (R13081, EC 3.2.1.21). Catalysed by beta-glucosidase: JMJ58_16865, JMJ58_18060, JMJ58_24160.
- L-2,4-Diaminobutanoate <=> 1,3-Diaminopropane. L-2,4-Diaminobutanoate <=> 1,3-Diaminopropane + CO2 (R07650, EC 4.1.1.86). Catalysed by L-2,4-diaminobutyrate decarboxylase: JMJ58_08185.
- (S)-4-Hydroxymandelonitrile <=> Dhurrin. Dhurrin + H2O <=> (S)-4-Hydroxymandelonitrile + beta-D-Glucose (R10035, EC 3.2.1.21). Catalysed by beta-glucosidase: JMJ58_16865, JMJ58_18060, JMJ58_24160.
- Reduced FMN <=> Dimethylbenzimidazole. Reduced FMN + Oxygen <=> Dimethylbenzimidazole + D-Erythrose 4-phosphate + H2O (R09083, EC 1.13.11.79). Catalysed by 5,6-dimethylbenzimidazole synthase: bluB (JMJ58_01070).
- Formaldehyde <=> Formate. Formaldehyde + NAD+ + H2O <=> Formate + NADH + H+ (R00604, EC 1.2.1.46). Catalysed by glutathione-independent formaldehyde dehydrogenase: JMJ58_05700, JMJ58_23940.
- D-Galactaro-1,4-lactone <=> 5-Dehydro-4-deoxy-D-glucarate (R10847, EC 5.5.1.27). Catalysed by D-galactarolactone cycloisomerase: JMJ58_23585.
- Molybdoenzyme molybdenum cofactor <=> Guanylyl molybdenum cofactor. Molybdoenzyme molybdenum cofactor + GTP <=> Guanylyl molybdenum cofactor + Diphosphate (R11581, EC 2.7.7.77). Catalysed by molybdenum cofactor guanylyltransferase: JMJ58_18295.
- Sarcosine <=> Betaine. 2 S-Adenosyl-L-methionine + Sarcosine <=> 2 S-Adenosyl-L-homocysteine + Betaine (R10061, EC 2.1.1.157). Catalysed by sarcosine/dimethylglycine N-methyltransferase: JMJ58_05750.
- gamma-L-Glutamyl-L-cysteine <=> Bis-gamma-glutamylcystine. 2 gamma-L-Glutamyl-L-cysteine + NADP+ <=> Bis-gamma-glutamylcystine + NADPH + H+ (R02742, EC 1.8.1.13). Catalysed by bis-gamma-glutamylcystine reductase: JMJ58_12395.
- Propanoate <=> Propanoyl-CoA. ATP + Propanoate + CoA <=> ADP + Orthophosphate + Propanoyl-CoA (R00920, EC 6.2.1.13). Catalysed by acetate---CoA ligase (ADP-forming): JMJ58_00415.
- Propanoate <=> Propanoyl-CoA. ATP + Propanoate + CoA <=> AMP + Diphosphate + Propanoyl-CoA (R00925, EC 6.2.1.1). Catalysed by acetyl-CoA synthetase: JMJ58_02115, acs, JMJ58_09295, JMJ58_19635.
- myo-Inositol 4-phosphate <=> myo-Inositol. myo-Inositol 4-phosphate + H2O <=> myo-Inositol + Orthophosphate (R01186, EC 3.1.3.25). Catalysed by myo-inositol-1(or 4)-monophosphatase: JMJ58_18505.
- 4-Aminobutyraldehyde <=> 4-Aminobutanoate. 4-Aminobutyraldehyde + NADP+ + H2O <=> 4-Aminobutanoate + NADPH + H+ (R01986, EC 1.2.1.3). Catalysed by aldehyde dehydrogenase (NAD+): JMJ58_02655, JMJ58_06495, JMJ58_06645, JMJ58_07395, JMJ58_12745, JMJ58_21465, JMJ58_23910.
- 4-Aminobutyraldehyde <=> 4-Aminobutanoate. 4-Aminobutyraldehyde + NAD+ + H2O <=> 4-Aminobutanoate + NADH + H+ (R02549, EC 1.2.1.3). Catalysed by aldehyde dehydrogenase (NAD+): JMJ58_02655, JMJ58_06495, JMJ58_06645, JMJ58_07395, JMJ58_12745, JMJ58_21465, JMJ58_23910.
- 3,4-Dihydroxymandelaldehyde <=> 3,4-Dihydroxyphenylethyleneglycol. 3,4-Dihydroxyphenylethyleneglycol + NAD+ <=> 3,4-Dihydroxymandelaldehyde + NADH + H+ (R04880, EC 1.1.1.1). Catalysed by alcohol dehydrogenase: JMJ58_08280, JMJ58_14105, JMJ58_17070.
- Creatinine <=> Creatine. Creatinine + H2O <=> Creatine (R01884, EC 3.5.2.10). Catalysed by creatinine amidohydrolase: JMJ58_04410, JMJ58_06995, JMJ58_08235, JMJ58_16835, JMJ58_24030.
- N-Methylhydantoin <=> N-Carbamoylsarcosine. ATP + N-Methylhydantoin + 2 H2O <=> ADP + Orthophosphate + N-Carbamoylsarcosine (R03187, EC 3.5.2.14). Catalysed by N-methylhydantoinase A: JMJ58_10515; N-methylhydantoinase B: JMJ58_10510.
- Arabinan <=> L-Arabinose. Arabinan + H2O <=> Arabinan + L-Arabinose (R01762, EC 3.2.1.55). Catalysed by alpha-L-arabinofuranosidase: JMJ58_23285, JMJ58_23405, JMJ58_23450.
- Lactose <=> alpha-D-Glucose + D-Galactose. Lactose + H2O <=> alpha-D-Glucose + D-Galactose (R01678, EC 3.2.1.23). Catalysed by beta-galactosidase: JMJ58_22690, JMJ58_24145, JMJ58_24150.
- Raffinose <=> Sucrose. Raffinose + H2O <=> D-Galactose + Sucrose (R01103, EC 3.2.1.22). Catalysed by alpha-galactosidase: JMJ58_21355; alpha-galactosidase: JMJ58_21215.
- Melibiose <=> D-Glucose. Melibiose + H2O <=> D-Galactose + D-Glucose (R01101, EC 3.2.1.22). Catalysed by alpha-galactosidase: JMJ58_21355; alpha-galactosidase: JMJ58_21215.
- D-Gal alpha 1->6D-Gal alpha 1->6D-Glucose <=> D-Galactose. D-Gal alpha 1->6D-Gal alpha 1->6D-Glucose + H2O <=> D-Galactose + Melibiose (R05549, EC 3.2.1.22). Catalysed by alpha-galactosidase: JMJ58_21355; alpha-galactosidase: JMJ58_21215.
- Raffinose <=> Stachyose. Stachyose + H2O <=> Raffinose + D-Galactose (R03634, EC 3.2.1.22). Catalysed by alpha-galactosidase: JMJ58_21355; alpha-galactosidase: JMJ58_21215.
- sn-Glycerol 3-phosphate <=> Glycerol. ATP + Glycerol <=> ADP + sn-Glycerol 3-phosphate (R00847, EC 2.7.1.30). Catalysed by glycerol kinase: glpK (JMJ58_13615).
- sn-Glycerol 3-phosphate <=> Glycerone phosphate. sn-Glycerol 3-phosphate + FAD <=> Glycerone phosphate + FADH2 (R00848, EC 1.1.5.3). Catalysed by glycerol-3-phosphate dehydrogenase: glpA (JMJ58_13620), JMJ58_21525; glycerol-3-phosphate dehydrogenase subunit B: glpB (JMJ58_13625).
- 1,2-Diacyl-3-alpha-D-glucosyl-sn-glycerol <=> alpha-Kojibiosyldiacylglycerol. UDP-glucose + 1,2-Diacyl-3-alpha-D-glucosyl-sn-glycerol <=> UDP + alpha-Kojibiosyldiacylglycerol (R05164, EC 2.4.1.208). Catalysed by 1,2-diacylglycerol-3-alpha-glucose alpha-1,2-glucosyltransferase: JMJ58_10770.
- Lactosylceramide <=> Globotriaosylceramide. H2O + Globotriaosylceramide <=> D-Galactose + Lactosylceramide (R05961, EC 3.2.1.22). Catalysed by alpha-galactosidase: JMJ58_21355; alpha-galactosidase: JMJ58_21215.
- 4-(4-Deoxy-alpha-D-gluc-4-enuronosyl)-D-galacturonate <=> 5-Dehydro-4-deoxy-D-glucuronate. 4-(4-Deoxy-alpha-D-gluc-4-enuronosyl)-D-galacturonate <=> 2 5-Dehydro-4-deoxy-D-glucuronate (R04382, EC 4.2.2.6). Catalysed by oligogalacturonide lyase: JMJ58_22700.
- Digalacturonate <=> 4-Deoxy-L-threo-hex-4-enopyranuronate. Digalacturonate <=> 4-Deoxy-L-threo-hex-4-enopyranuronate + D-Galacturonate (R13198, EC 4.2.2.6). Catalysed by oligogalacturonide lyase: JMJ58_22700.
- 4-Deoxy-L-threo-hex-4-enopyranuronate <=> 5-Dehydro-4-deoxy-D-glucuronate (R13196, EC 4.2.99.25). Catalysed by unsaturated pyranuronate lyase: JMJ58_06410, JMJ58_13170.
- D-Glucose 6-phosphate <=> D-Glucose. ATP + D-Glucose <=> ADP + D-Glucose 6-phosphate (R00299, EC 2.7.1.2). Catalysed by glucokinase: JMJ58_13040.
- D-Glucose 6-phosphate <=> D-Fructose 6-phosphate (R00771, EC 5.3.1.9). Catalysed by glucose-6-phosphate isomerase: JMJ58_05180.
- Lactosylceramide <=> Glucosylceramide. Lactosylceramide + H2O <=> Glucosylceramide + D-Galactose (R03355, EC 3.2.1.23). Catalysed by beta-galactosidase: JMJ58_22690, JMJ58_24145, JMJ58_24150.
- 4-Hydroxy-2-oxoglutarate <=> Glyoxylate. 4-Hydroxy-2-oxoglutarate <=> Pyruvate + Glyoxylate (R00470, EC 4.1.3.42). Catalysed by 2-dehydro-3-deoxyphosphogluconate aldolase / (4S)-4-hydroxy-2-oxoglutarate aldolase: JMJ58_15615, JMJ58_22675.
- L-Asparagine <=> L-Aspartate. L-Asparagine + H2O <=> L-Aspartate + Ammonia (R00485, EC 3.5.1.1). Catalysed by L-asparaginase: JMJ58_09215.
- Formamide <=> Ammonia. Formamide + H2O <=> Formate + Ammonia (R00524, EC 3.5.1.49). Catalysed by formamidase: JMJ58_05870.
- L-Asparagine <=> L-Aspartate. ATP + L-Aspartate + L-Glutamine + H2O <=> AMP + Diphosphate + L-Asparagine + L-Glutamate (R00578, EC 6.3.5.4). Catalysed by asparagine synthase (glutamine-hydrolysing): asnB (JMJ58_07940), JMJ58_20695, JMJ58_22310.
- ITP <=> IDP. ITP + H2O <=> IDP + Orthophosphate (R00719, EC 3.6.1.73). Catalysed by inosine/xanthosine triphosphatase: JMJ58_04790.
- ITP <=> IMP. ITP + H2O <=> IMP + Diphosphate (R00720, EC 3.6.1.66). Catalysed by XTP/dITP diphosphohydrolase: JMJ58_13175.
- ITP <=> IDP. ATP + IDP <=> ADP + ITP (R00722, EC 2.7.4.6). Catalysed by nucleoside-diphosphate kinase: ndk.
- Ethanol <=> Acetaldehyde. Ethanol + NAD+ <=> Acetaldehyde + NADH + H+ (R00754, EC 1.1.1.1). Catalysed by alcohol dehydrogenase: JMJ58_08280, JMJ58_14105, JMJ58_17070.
- D-Sorbitol <=> D-Fructose. D-Sorbitol + NAD+ <=> D-Fructose + NADH + H+ (R00875, EC 1.1.1.14). Catalysed by L-iditol 2-dehydrogenase: JMJ58_22830, JMJ58_23370.
- ADP-ribose <=> D-Ribose 5-phosphate. ADP-ribose + H2O <=> AMP + D-Ribose 5-phosphate (R01054, EC 3.6.1.13, 3.6.1.-). Catalysed by ADP-ribose diphosphatase: JMJ58_05475, JMJ58_10445.
- O-Acetyl-L-homoserine <=> L-Homocysteine. O-Acetyl-L-homoserine + Hydrogen sulfide <=> L-Homocysteine + Acetate (R01287, EC 2.5.1.49). Catalysed by O-acetylhomoserine (thiol)-lyase: JMJ58_05970, JMJ58_09025.
- D-Xylose <=> D-Xylonolactone. D-Xylose + NAD+ <=> D-Xylonolactone + NADH + H+ (R01429, EC 1.1.1.121, 1.1.1.175). Catalysed by D-xylose 1-dehydrogenase (NADP+, D-xylono-1,5-lactone-forming): JMJ58_08395.
- 2-Dehydro-3-deoxy-D-xylonate <=> 2,5-Dioxopentanoate. 2-Dehydro-3-deoxy-D-xylonate <=> 2,5-Dioxopentanoate + H2O (R09186, EC 4.2.1.141). Catalysed by 2-dehydro-3-deoxy-D-arabinonate dehydratase: JMJ58_23245, JMJ58_23350.
- D-Xylose <=> D-Xylonolactone. D-Xylose + NADP+ <=> D-Xylonolactone + NADPH + H+ (R01430, EC 1.1.1.179). Catalysed by D-xylose 1-dehydrogenase (NADP+, D-xylono-1,5-lactone-forming): JMJ58_08395.
- D-Xylose <=> D-Xylono-1,4-lactone. D-Xylose + NADP+ <=> D-Xylono-1,4-lactone + NADPH + H+ (R12643, EC 1.1.1.424). Catalysed by D-xylose 1-dehydrogenase (NADP+, D-xylono-1,4-lactone-forming): JMJ58_06465, JMJ58_22330, JMJ58_23275.
- D-Xylono-1,4-lactone <=> D-Xylonate. D-Xylono-1,4-lactone + H2O <=> D-Xylonate (R02428, EC 3.1.1.68). Catalysed by D-xylono/L-arabinono-1,4-lactonase: JMJ58_23385.
- Cob(I)alamin <=> Cobamide coenzyme. ATP + Cob(I)alamin <=> Triphosphate + Cobamide coenzyme (R01492, EC 2.5.1.17). Catalysed by cob(I)alamin adenosyltransferase: JMJ58_17290; cob(I)alamin adenosyltransferase: JMJ58_21540.
- Deoxycytidine <=> dCMP. dCMP + H2O <=> Deoxycytidine + Orthophosphate (R01664, EC 3.1.3.5). Catalysed by 5'/3'-nucleotidase: surE; 5'-nucleotidase / UDP-sugar diphosphatase: JMJ58_06030, JMJ58_10075.
- Pyridoxal <=> Pyridoxine. Pyridoxine + NADP+ <=> Pyridoxal + NADPH + H+ (R01708, EC 1.1.1.65). Catalysed by pyridoxine 4-dehydrogenase: JMJ58_06945.
- (R)-S-Lactoylglutathione <=> (R)-Lactate. (R)-S-Lactoylglutathione + H2O <=> Glutathione + (R)-Lactate (R01736, EC 3.1.2.6). Catalysed by hydroxyacylglutathione hydrolase: JMJ58_12650, JMJ58_16270.
- 2-Keto-D-gluconic acid <=> D-Gluconic acid. D-Gluconic acid + FAD <=> 2-Keto-D-gluconic acid + FADH2 (R01741, EC 1.1.99.3). Catalysed by gluconate 2-dehydrogenase alpha chain: JMJ58_02240; gluconate 2-dehydrogenase gamma chain: JMJ58_02245.
- O-Acetyl-L-homoserine <=> L-Homoserine. Acetyl-CoA + L-Homoserine <=> CoA + O-Acetyl-L-homoserine (R01776, EC 2.3.1.31). Catalysed by homoserine O-acetyltransferase/O-succinyltransferase: metX.
- O-Acetyl-L-homoserine <=> L-Homocysteine. O-Acetyl-L-homoserine + Thiosulfate + Thioredoxin + H+ <=> L-Homocysteine + Sulfite + Thioredoxin disulfide + Acetate (R02026). Catalysed by O-acetylhomoserine (thiol)-lyase: JMJ58_05970, JMJ58_09025.
- Imidazole-4-acetaldehyde <=> Imidazole-4-acetate. Imidazole-4-acetaldehyde + NAD+ + H2O <=> Imidazole-4-acetate + NADH + H+ (R04065, EC 1.2.1.3). Catalysed by aldehyde dehydrogenase (NAD+): JMJ58_02655, JMJ58_06495, JMJ58_06645, JMJ58_07395, JMJ58_12745, JMJ58_21465, JMJ58_23910.
- Nicotinamide-beta-riboside <=> Nicotinamide D-ribonucleotide. Nicotinamide D-ribonucleotide + H2O <=> Nicotinamide-beta-riboside + Orthophosphate (R02323, EC 3.1.3.5). Catalysed by 5'/3'-nucleotidase: surE; 5'-nucleotidase / UDP-sugar diphosphatase: JMJ58_06030, JMJ58_10075.
- Nicotinamide D-ribonucleotide <=> NAD+. ATP + Nicotinamide D-ribonucleotide <=> Diphosphate + NAD+ (R00137, EC 2.7.7.1). Catalysed by nicotinamide-nucleotide adenylyltransferase: JMJ58_04670.
- Nicotinamide D-ribonucleotide <=> Nicotinate D-ribonucleotide. Nicotinamide D-ribonucleotide + H2O <=> Nicotinate D-ribonucleotide + Ammonia (R02322, EC 3.5.1.42). Catalysed by nicotinamide-nucleotide amidase: JMJ58_15755.
- L-Rhamnonate <=> 2-Dehydro-3-deoxy-L-rhamnonate. L-Rhamnonate <=> 2-Dehydro-3-deoxy-L-rhamnonate + H2O (R03774, EC 4.2.1.90). Catalysed by L-rhamnonate dehydratase: JMJ58_22850.
- Deoxycytidine <=> Deoxyuridine. Deoxycytidine + H2O <=> Deoxyuridine + Ammonia (R02485, EC 3.5.4.5). Catalysed by cytidine deaminase: cdd.
- Deoxyuridine <=> dUMP. dUMP + H2O <=> Deoxyuridine + Orthophosphate (R02102, EC 3.1.3.5). Catalysed by 5'/3'-nucleotidase: surE; 5'-nucleotidase / UDP-sugar diphosphatase: JMJ58_06030, JMJ58_10075.
- Deoxyuridine <=> Uracil. Deoxyuridine + Orthophosphate <=> Uracil + 2-Deoxy-D-ribose 1-phosphate (R02484, EC 2.4.2.3). Catalysed by uridine phosphorylase: JMJ58_16530.
- (R)-S-Lactoylglutathione <=> Methylglyoxal. (R)-S-Lactoylglutathione <=> Glutathione + Methylglyoxal (R02530, EC 4.4.1.5). Catalysed by lactoylglutathione lyase: JMJ58_16680, JMJ58_24085.
- beta-D-Fructose 6-phosphate <=> alpha-D-Glucose 6-phosphate. alpha-D-Glucose 6-phosphate <=> beta-D-Fructose 6-phosphate (R02740, EC 5.3.1.9). Catalysed by glucose-6-phosphate isomerase: JMJ58_05180.
- 2-Deoxy-D-ribose 1-phosphate <=> 2-Deoxy-D-ribose 5-phosphate (R02749, EC 5.4.2.7). Catalysed by phosphopentomutase: JMJ58_16545.
- 2-Deoxy-D-ribose 5-phosphate <=> D-Glyceraldehyde 3-phosphate. 2-Deoxy-D-ribose 5-phosphate <=> D-Glyceraldehyde 3-phosphate + Acetaldehyde (R01066, EC 4.1.2.4). Catalysed by deoxyribose-phosphate aldolase: deoC (JMJ58_06255).
- 3-Oxoacyl-[acyl-carrier protein] <=> (3R)-3-Hydroxyacyl-[acyl-carrier protein]. (3R)-3-Hydroxyacyl-[acyl-carrier protein] + NADP+ <=> 3-Oxoacyl-[acyl-carrier protein] + NADPH + H+ (R02767, EC 1.1.1.100). Catalysed by 3-oxoacyl-[acyl-carrier protein] reductase: JMJ58_01065, JMJ58_12155, JMJ58_13025, fabG, JMJ58_16575.
- XTP <=> Xanthosine 5'-phosphate. XTP + H2O <=> Xanthosine 5'-phosphate + Diphosphate (R02720, EC 3.6.1.66). Catalysed by XTP/dITP diphosphohydrolase: JMJ58_13175.
- D-Sorbitol <=> L-Sorbose. D-Sorbitol + FAD <=> FADH2 + L-Sorbose (R02925, EC 1.1.99.21). Catalysed by D-sorbitol/glycerol dehydrogenase (acceptor) large subunit: JMJ58_23290.
- Reduced coenzyme F420 <=> Coenzyme F420. Coenzyme F420 + Hydrogen <=> Reduced coenzyme F420 (R03025, EC 1.12.98.1). Catalysed by coenzyme F420 hydrogenase subunit beta: JMJ58_08005.
- 4-Trimethylammoniobutanal <=> 4-Trimethylammoniobutanoate. 4-Trimethylammoniobutanal + NAD+ + H2O <=> 4-Trimethylammoniobutanoate + NADH + H+ (R03283, EC 1.2.1.3). Catalysed by aldehyde dehydrogenase (NAD+): JMJ58_02655, JMJ58_06495, JMJ58_06645, JMJ58_07395, JMJ58_12745, JMJ58_21465, JMJ58_23910.
- 3'-AMP <=> Adenosine. 3'-AMP + H2O <=> Adenosine + Orthophosphate (R01562, EC 3.1.3.6). Catalysed by 5'/3'-nucleotidase: surE.
- 3'-UMP <=> Uridine. 3'-UMP + H2O <=> Uridine + Orthophosphate (R01877, EC 3.1.3.6). Catalysed by 5'/3'-nucleotidase: surE.
- Carbamate <=> Carbamoyl phosphate. ATP + Carbamate <=> ADP + Carbamoyl phosphate (R01395, EC 6.3.5.5). Catalysed by carbamoyl-phosphate synthase large subunit: carB; carbamoyl-phosphate synthase small subunit: carA.
- L-Selenocysteine <=> L-Alanine + Hydrogen selenide. L-Selenocysteine + Reduced acceptor <=> Hydrogen selenide + L-Alanine + Acceptor (R03599, EC 4.4.1.16). Catalysed by cysteine desulfurase / selenocysteine lyase: JMJ58_08110, JMJ58_12960.
- Glutaminyl-tRNA <=> L-Glutamyl-tRNA(Gln). Glutaminyl-tRNA + L-Glutamate + Orthophosphate + ADP <=> L-Glutamyl-tRNA(Gln) + L-Glutamine + ATP + H2O (R03905, EC 6.3.5.7). Catalysed by aspartyl-tRNA(Asn)/glutamyl-tRNA(Gln) amidotransferase subunit A: gatA (JMJ58_20625); aspartyl-tRNA(Asn)/glutamyl-tRNA(Gln) amidotransferase subunit B: gatB (JMJ58_02190); aspartyl-tRNA(Asn)/glutamyl-tRNA(Gln) amidotransferase subunit C: gatC (JMJ58_20630); glutamyl-tRNA(Gln) amidotransferase subunit E: gatE (JMJ58_20260); glutamyl-tRNA(Gln) amidotransferase subunit D: gatD (JMJ58_06195).
- 3'-CMP <=> Cytidine. 3'-CMP + H2O <=> Cytidine + Orthophosphate (R02370, EC 3.1.3.6). Catalysed by 5'/3'-nucleotidase: surE.
- alpha-D-Galactosyl-(1->4)-beta-D-galactosyl-(1->4)-beta-D-glucosyl-(1<->1)-ceramide <=> Lactosylceramide. alpha-D-Galactosyl-(1->4)-beta-D-galactosyl-(1->4)-beta-D-glucosyl-(1<->1)-ceramide + H2O <=> D-Galactose + Lactosylceramide (R03618, EC 3.2.1.22). Catalysed by alpha-galactosidase: JMJ58_21355; alpha-galactosidase: JMJ58_21215.
- 2-Methylbut-2-enoyl-CoA <=> (S)-2-Methylbutanoyl-CoA. (S)-2-Methylbutanoyl-CoA + Acceptor <=> 2-Methylbut-2-enoyl-CoA + Reduced acceptor (R03172, EC 1.3.8.7). Catalysed by acyl-CoA dehydrogenase: JMJ58_04225, JMJ58_09300, JMJ58_17140.
- 5-Hydroxyindoleacetaldehyde <=> 5-Hydroxyindoleacetate. 5-Hydroxyindoleacetaldehyde + NAD+ + H2O <=> 5-Hydroxyindoleacetate + H+ + NADH (R04903, EC 1.2.1.3). Catalysed by aldehyde dehydrogenase (NAD+): JMJ58_02655, JMJ58_06495, JMJ58_06645, JMJ58_07395, JMJ58_12745, JMJ58_21465, JMJ58_23910.
- Se-Methyl-L-selenocysteine <=> Methaneselenol. Se-Methyl-L-selenocysteine + H2O <=> Pyruvate + Ammonia + Methaneselenol (R09366, EC 4.4.1.1). Catalysed by cystathionine gamma-lyase: JMJ58_16940, JMJ58_21085, JMJ58_21490.
- Selenohomocysteine <=> L-Selenomethionine. Selenohomocysteine + 5-Methyltetrahydropteroyltri-L-glutamate <=> L-Selenomethionine + Tetrahydropteroyltri-L-glutamate (R09365, EC 2.1.1.14). Catalysed by 5-methyltetrahydropteroyltriglutamate--homocysteine methyltransferase: JMJ58_16895, JMJ58_16900, JMJ58_22390.
- L-Selenomethionine <=> Methaneselenol. L-Selenomethionine + H2O <=> Methaneselenol + Ammonia + 2-Oxobutanoate (R04770, EC 4.4.1.1). Catalysed by cystathionine gamma-lyase: JMJ58_16940, JMJ58_21085, JMJ58_21490.
- L-Selenomethionine <=> Selenomethionyl-tRNA(Met). ATP + L-Selenomethionine + tRNA(Met) <=> AMP + Diphosphate + Selenomethionyl-tRNA(Met) (R04773, EC 6.1.1.10). Catalysed by methionyl-tRNA synthetase: metG (JMJ58_04870).
- Guanosine 3'-phosphate <=> Guanosine. Guanosine 3'-phosphate + H2O <=> Guanosine + Orthophosphate (R02148, EC 3.1.3.6). Catalysed by 5'/3'-nucleotidase: surE.
- Ethanol <=> Acetaldehyde. Ethanol + 2 Ferricytochrome c <=> 2 Ferrocytochrome c + Acetaldehyde + 2 H+ (R05198, EC 1.1.2.8). Catalysed by alcohol dehydrogenase (cytochrome c): JMJ58_05725.
- trans-3-Chloroacrylic acid <=> trans-3-Chloroallyl aldehyde. trans-3-Chloroallyl aldehyde + H2O <=> trans-3-Chloroacrylic acid + 2 H+ (R05237, EC 1.2.1.3). Catalysed by aldehyde dehydrogenase (NAD+): JMJ58_02655, JMJ58_06495, JMJ58_06645, JMJ58_07395, JMJ58_12745, JMJ58_21465, JMJ58_23910.
- trans-3-Chloroallyl aldehyde <=> trans-3-Chloro-2-propene-1-ol. trans-3-Chloro-2-propene-1-ol + NAD+ <=> trans-3-Chloroallyl aldehyde + NADH + H+ (R05233, EC 1.1.1.1). Catalysed by alcohol dehydrogenase: JMJ58_08280, JMJ58_14105, JMJ58_17070.
- trans-3-Chloro-2-propene-1-ol <=> trans-1,3-Dichloropropene. trans-1,3-Dichloropropene + H2O <=> trans-3-Chloro-2-propene-1-ol + Hydrochloric acid (R05367, EC 3.8.1.5). Catalysed by haloalkane dehalogenase: JMJ58_19855.
- cis-3-Chloroacrylic acid <=> cis-3-Chloroallyl aldehyde. cis-3-Chloroallyl aldehyde + H2O <=> cis-3-Chloroacrylic acid + 2 H+ (R05238, EC 1.2.1.3). Catalysed by aldehyde dehydrogenase (NAD+): JMJ58_02655, JMJ58_06495, JMJ58_06645, JMJ58_07395, JMJ58_12745, JMJ58_21465, JMJ58_23910.
- cis-3-Chloroallyl aldehyde <=> cis-3-Chloro-2-propene-1-ol. cis-3-Chloro-2-propene-1-ol + NAD+ <=> cis-3-Chloroallyl aldehyde + NADH + H+ (R05234, EC 1.1.1.1). Catalysed by alcohol dehydrogenase: JMJ58_08280, JMJ58_14105, JMJ58_17070.
- cis-3-Chloro-2-propene-1-ol <=> cis-1,3-Dichloropropene. cis-1,3-Dichloropropene + H2O <=> cis-3-Chloro-2-propene-1-ol + Hydrochloric acid (R05368, EC 3.8.1.5). Catalysed by haloalkane dehalogenase: JMJ58_19855.
- Chloroacetic acid <=> Chloroacetaldehyde. Chloroacetaldehyde + NAD+ + H2O <=> Chloroacetic acid + NADH + H+ (R05286, EC 1.2.1.3). Catalysed by aldehyde dehydrogenase (NAD+): JMJ58_02655, JMJ58_06495, JMJ58_06645, JMJ58_07395, JMJ58_12745, JMJ58_21465, JMJ58_23910.
- Chloroacetaldehyde <=> 2-Chloroethanol. 2-Chloroethanol + 2 Ferricytochrome c <=> Chloroacetaldehyde + 2 Ferrocytochrome c + 2 H+ (R05285, EC 1.1.2.8). Catalysed by alcohol dehydrogenase (cytochrome c): JMJ58_05725.
- 2-Chloroethanol <=> 1,2-Dichloroethane. 1,2-Dichloroethane + H2O <=> 2-Chloroethanol + Hydrochloric acid (R05284, EC 3.8.1.5). Catalysed by haloalkane dehalogenase: JMJ58_19855.
- Chloroacetic acid <=> Glycolate. Chloroacetic acid + H2O <=> Glycolate + Hydrochloric acid (R05287, EC 3.8.1.2). Catalysed by 2-haloacid dehalogenase: JMJ58_17940.
- 4-Chlorocatechol <=> 5-Chloro-2-hydroxymuconic semialdehyde. 4-Chlorocatechol + Oxygen <=> 5-Chloro-2-hydroxymuconic semialdehyde (R05406, EC 1.13.11.2). Catalysed by catechol 2,3-dioxygenase: JMJ58_10650.
- Cobalt-precorrin 3 <=> Cobalt-precorrin 4. Cobalt-precorrin 3 + S-Adenosyl-L-methionine <=> Cobalt-precorrin 4 + S-Adenosyl-L-homocysteine (R05809, EC 2.1.1.131). Catalysed by precorrin-3B C17-methyltransferase / cobalt-factor III methyltransferase: JMJ58_03965, cobJ.
- (R)-Lipoate <=> Lipoyl-AMP. ATP + (R)-Lipoate <=> Diphosphate + Lipoyl-AMP (R07770, EC 6.3.1.20). Catalysed by lipoate---protein ligase: JMJ58_14415.
- 4-Fluorocatechol <=> 3-Fluoro-cis,cis-muconate. 4-Fluorocatechol + Oxygen <=> 3-Fluoro-cis,cis-muconate (R08115, EC 1.13.11.1). Catalysed by catechol 1,2-dioxygenase: JMJ58_03805.
- 1D-chiro-Inositol <=> 1-Keto-D-chiro-inositol. 1D-chiro-Inositol + NAD+ <=> 1-Keto-D-chiro-inositol + NADH + H+ (R09951, EC 1.1.1.369). Catalysed by myo-inositol 2-dehydrogenase / D-chiro-inositol 1-dehydrogenase: JMJ58_21760.
- Linamarin <=> Acetone cyanohydrin. Linamarin + H2O <=> Acetone cyanohydrin + beta-D-Glucose (R10040, EC 3.2.1.21). Catalysed by beta-glucosidase: JMJ58_16865, JMJ58_18060, JMJ58_24160.
- (S)-2-Aminobutanoate <=> 2-Oxobutanoate. (S)-2-Aminobutanoate + 2-Oxoglutarate <=> 2-Oxobutanoate + L-Glutamate (R10991, EC 2.6.1.42). Catalysed by branched-chain amino acid aminotransferase: JMJ58_01920, JMJ58_15415.
- (R)-Lipoate <=> Enzyme N6-(lipoyl)lysine. ATP + (R)-Lipoate + [Lipoyl-carrier protein]-L-lysine <=> Protein N6-(lipoyl)lysine + AMP + Diphosphate (R11143, EC 6.3.1.20). Catalysed by lipoate---protein ligase: JMJ58_14415.
- (R)-Lipoate <=> Lipoylprotein. ATP + (R)-Lipoate + Glycine cleavage system H <=> Lipoylprotein + AMP + Diphosphate (R12433, EC 6.3.1.20). Catalysed by lipoate---protein ligase: JMJ58_14415.
- Dihydrolipoate <=> Dihydrolipoyl-AMP. ATP + Dihydrolipoate <=> Dihydrolipoyl-AMP + Diphosphate (R12434). Catalysed by lipoate---protein ligase: JMJ58_14415.
- Daidzin <=> Daidzein. Daidzin + H2O <=> Daidzein + beta-D-Glucose (R13051, EC 3.2.1.21). Catalysed by beta-glucosidase: JMJ58_16865, JMJ58_18060, JMJ58_24160.
- 1,3,4,6-Tetrachloro-1,4-cyclohexadiene + H2O <=> 2,4,5-Trichloro-2,5-cyclohexadiene-1-ol + Hydrochloric acid (R05369, EC 3.8.1.5). Catalysed by haloalkane dehalogenase: JMJ58_19855.
- 2,4,5-Trichloro-2,5-cyclohexadiene-1-ol + H2O <=> 2,5-Dichloro-2,5-cyclohexadiene-1,4-diol + Hydrochloric acid (R05370, EC 3.8.1.5). Catalysed by haloalkane dehalogenase: JMJ58_19855.

Other genes on the map
- ahaH (JMJ58_11725): V/A-type H+/Na+-transporting ATPase subunit G/H [K02107]
- JMJ58_11695: ATP synthase subunit A [K02117; EC 7.1.2.2, 7.2.2.1]
- JMJ58_11690: ATP synthase subunit B [K02118]
- JMJ58_11705: V-type ATP synthase subunit C [K02119]
- JMJ58_11675: V-type ATP synthase subunit D [K02120]
- JMJ58_11710: V-type ATP synthase subunit E [K02121]
- JMJ58_02145: cbb3-type cytochrome c oxidase subunit I [K02274; EC 7.1.1.9]
- JMJ58_06870: b(o/a)3-type cytochrome-c oxidase subunit 1 [K02274; EC 7.1.1.9]
- JMJ58_20060: cbb3-type cytochrome c oxidase subunit I [K02274; EC 7.1.1.9]
- JMJ58_06865: cytochrome c oxidase subunit II [K02275; EC 7.1.1.9]
- coxB (JMJ58_17635): cytochrome c oxidase subunit II [K02275; EC 7.1.1.9]
- coxB (JMJ58_20065): cytochrome c oxidase subunit II [K02275; EC 7.1.1.9]
- JMJ58_20035: heme-copper oxidase subunit III [K02276; EC 7.1.1.9]
- JMJ58_17660: cytochrome C oxidase subunit IV family protein [K02277; EC 7.1.1.9]
- JMJ58_03320: FAD-dependent oxidoreductase [K03885; EC 1.6.5.9]
- JMJ58_17550: FAD-dependent oxidoreductase [K03885; EC 1.6.5.9]
- JMJ58_23080: NAD(P)/FAD-dependent oxidoreductase [K03885; EC 1.6.5.9]
- JMJ58_12870: cbb3-type cytochrome c oxidase subunit I [K15408; EC 7.1.1.9]
- JMJ58_17640: cbb3-type cytochrome c oxidase subunit I [K15408; EC 7.1.1.9]
- JMJ58_01520: DoxX family protein [K16937; EC 1.8.5.2]
- JMJ58_10910: DoxX family membrane protein [K16937; EC 1.8.5.2]
- JMJ58_15915: glucose 1-dehydrogenase [K22969; EC 1.1.1.47]
- JMJ58_23030: glucose 1-dehydrogenase [K22969; EC 1.1.1.47]
- JMJ58_15385: TIGR00300 family protein [K28013; EC 4.3.1.12]

The pathway described above: Metabolic pathways - Haloterrigena salifodinae
KEGG pathway hsal01100

Modules complete in this genome
- Valine/isoleucine biosynthesis, pyruvate => valine / 2-oxobutanoate => isoleucine (M00019)
- Cysteine biosynthesis, serine => cysteine (M00021)
- Tryptophan biosynthesis, chorismate => tryptophan (M00023)
- C10-C20 isoprenoid biosynthesis, bacteria (M00364)
- C10-C20 isoprenoid biosynthesis, archaea (M00365)
- Histidine biosynthesis, PRPP => histidine (M00026)
- De novo purine biosynthesis, PRPP + glutamine => IMP (M00048)
- Adenine ribonucleotide biosynthesis, IMP => ADP,ATP (M00049)
- Pyrimidine ribonucleotide biosynthesis, UMP => UDP/UTP,CDP/CTP (M00052)
- Deoxyribonucleotide biosynthesis, ADP/GDP/CDP/UDP => dATP/dGTP/dCTP/dUTP (M00053)
- beta-Oxidation, acyl-CoA synthesis (M00086)
- Succinate dehydrogenase, prokaryotes (M00149)
- Citrate cycle, first carbon oxidation, oxaloacetate => 2-oxoglutarate (M00010)
- Citrate cycle, second carbon oxidation, 2-oxoglutarate => oxaloacetate (M00011)
- Glycolysis, core module involving three-carbon compounds (M00002)
- Gluconeogenesis, oxaloacetate => fructose-6P (M00003)
- PRPP biosynthesis, ribose-5P => PRPP (M00005)
- Pentose phosphate pathway, oxidative phase, glucose-6P => ribulose-5P (M00006)
- Citrate cycle (TCA cycle, Krebs cycle) (M00009)
- Threonine biosynthesis, aspartate => homoserine => threonine (M00018)
- F420 biosynthesis, archaea (M00378)
- Methylaspartate cycle (M00740)
- Propanoyl-CoA metabolism, propanoyl-CoA => succinyl-CoA (M00741)
- Ornithine biosynthesis, mediated by LysW, glutamate => ornithine (M00763)
- Isoleucine biosynthesis, pyruvate => 2-oxobutanoate (M00535)
- Cytochrome c oxidase, prokaryotes (M00155)
- Glycine cleavage system (M00621)
- Assimilatory nitrate reduction, nitrate => ammonia (M00531)
- Isoleucine biosynthesis, threonine => 2-oxobutanoate => isoleucine (M00570)
- V/A-type ATPase, prokaryotes (M00159)
- Leucine biosynthesis, 2-oxoisovalerate => 2-oxoisocaproate (M00432)
- CAM (Crassulacean acid metabolism), dark (M00168)
- Pyruvate oxidation, pyruvate => acetyl-CoA (M00307)
- Semi-phosphorylative Entner-Doudoroff pathway, gluconate => glycerate-3P (M00308)
- Phosphatidylcholine (PC) biosynthesis, PE => PC (M00091)
- C5 isoprenoid biosynthesis, mevalonate pathway, archaea (M00849)
- Arginine biosynthesis, ornithine => arginine (M00844)
- Heme biosynthesis, archaea, siroheme => heme (M00847)
- dTDP-L-Rha biosynthesis, Glc-1P => dTDP-L-Rha (M00793)
- Molybdenum cofactor biosynthesis, GTP => molybdenum cofactor (M00880)
- Pyrimidine deoxyribonucleotide biosynthesis, UDP => dTTP (M00938)
- Coenzyme A biosynthesis, archaea, 2-oxoisovalerate => 4-phosphopantoate => CoA (M00914)
- Pentose bisphosphate pathway (nucleoside degradation), archaea, nucleoside/NMP => 3-PGA/glycerone phosphate (M00968)
- UDP-GlcNAc biosynthesis, prokaryotes, Fru-6P => UDP-GlcNAc (M00909)
- Pyridoxal phosphate biosynthesis, R5P + glyceraldehyde-3P + glutamine => pyridoxal-P (M00916)
- Biotin biosynthesis, BioU pathway, pimeloyl-ACP/CoA => biotin (M00950)
- Thiamine biosynthesis, archaea, AIR (+ NAD+) => TMP/TPP (M00896)
- Thiamine salvage pathway, HMP/HET => TMP (M00899)
- Bacterioruberin biosynthesis, archaea, lycopene => bacterioruberin (M01041)

Related pathways
- Glycolysis / Gluconeogenesis; Citrate cycle (TCA cycle); Pentose phosphate pathway; Pentose and glucuronate interconversions; Fructose and mannose metabolism; Galactose metabolism; Ascorbate and aldarate metabolism; Fatty acid biosynthesis; Fatty acid degradation; Steroid biosynthesis; Ubiquinone and other terpenoid-quinone biosynthesis; Oxidative phosphorylation; Arginine biosynthesis; Purine metabolism; Pyrimidine metabolism; Alanine, aspartate and glutamate metabolism; Glycine, serine and threonine metabolism; Monobactam biosynthesis; Cysteine and methionine metabolism; Valine, leucine and isoleucine degradation; Valine, leucine and isoleucine biosynthesis; Lysine biosynthesis; Lysine degradation; Arginine and proline metabolism; Histidine metabolism; Tyrosine metabolism; Phenylalanine metabolism; Chlorocyclohexane and chlorobenzene degradation; Benzoate degradation; Fluorobenzoate degradation; Tryptophan metabolism; Phenylalanine, tyrosine and tryptophan biosynthesis; Novobiocin biosynthesis; beta-Alanine metabolism; Selenocompound metabolism; Cyanoamino acid metabolism; D-Amino acid metabolism; Glutathione metabolism; Starch and sucrose metabolism; Other glycan degradation; Amino sugar and nucleotide sugar metabolism; Streptomycin biosynthesis; Polyketide sugar unit biosynthesis; Acarbose and validamycin biosynthesis; Exopolysaccharide biosynthesis; Glycerolipid metabolism; Inositol phosphate metabolism; Glycerophospholipid metabolism; alpha-Linolenic acid metabolism; Sphingolipid metabolism; Pyruvate metabolism; Xylene degradation; Chloroalkane and chloroalkene degradation; Naphthalene degradation; Aminobenzoate degradation; Glyoxylate and dicarboxylate metabolism; Propanoate metabolism; Butanoate metabolism; C5-Branched dibasic acid metabolism; One carbon pool by folate; Methane metabolism; Carbon fixation by Calvin cycle; Other carbon fixation pathways; Thiamine metabolism; Riboflavin metabolism; Vitamin B6 metabolism; Nicotinate and nicotinamide metabolism; Pantothenate and CoA biosynthesis; Biotin metabolism; Lipoic acid metabolism; Folate biosynthesis; Porphyrin metabolism; Terpenoid backbone biosynthesis; Carotenoid biosynthesis; Pinene, camphor and geraniol degradation; Sesquiterpenoid and triterpenoid biosynthesis; Nitrogen metabolism; Sulfur metabolism; Degradation of flavonoids; Biosynthesis of various plant secondary metabolites
